1263757.3 (emmamglass/PATHGENN): Aminobenzoate degradation
Organism: Mycoplasmoides pneumoniae 54524
3 reactions and 1 gene.
The model file names no subsystems; reactions are grouped by the subsystem or pathway that their identifiers have in BiGG, VMH, KEGG or MetaCyc, so a group may be only a fragment of its pathway.
Gene identifiers with a prefix, such as lagg:B0E33_10030, appear to be sequence matches in KEGG and can belong to other species.

1. Acylamide aminohydrolase (rxn03869_c), EC 3.5.1.4
   Benzamide + H2O → Benzoate + NH3  (cytosol)
   Genes: lagg:B0E33_10030

2. rxn03592 (rxn03592_c), EC 1.14.12.-
   NH3 + Protocatechuate → ABEE + O2 + 3 H+  (cytosol)

3. rxn03882 (rxn03882_c), EC 6.4.1.-
   Phenylphosphate + H2O + CO2 → Phosphate + H+ + 4-Hydroxybenzoate  (cytosol)